One subsystem of LLm2 (Chrats-Melkonian/mi_cheese), a genome-scale metabolic model of an organism or community that the file does not name: 11 reactions and 9 genes.
The model file names no subsystems; reactions are grouped by the subsystem or pathway that their identifiers have in BiGG, VMH, KEGG or MetaCyc, so a group may be only a fragment of its pathway.

reaction | equation | compartment | EC | gene rule | PMID
Tetrahydrodipicolinate acetyltransferase | Acetyl-CoA + H2O + 2,3,4,5-Tetrahydrodipicolinate -> CoA + N Acetyl L 2 amino 6 oxopimelate | cytosol | 2.3.1.-, 2.3.1.89 | CHCC6086_ID_2_15 | -
Acetyl L L diaminopimelate aminotransferase | L-Glutamate + N Acetyl L 2 amino 6 oxopimelate -> 2-Oxoglutarate + N6 Acetyl LL 2 6 diaminopimelate | cytosol | - | CHCC6086_ID_2_280 | -
N6 acetyl LL 2 6 diaminoheptanedioate amidohydrolase | H2O + N6 Acetyl LL 2 6 diaminopimelate <-> LL-2,6-Diaminoheptanedioate + Acetate | cytosol | - | CHCC6086_ID_2_14 | -
Ornithine transacetylase | N2-Acetyl-L-ornithine + L-Glutamate <-> N-Acetyl-L-glutamate + L Ornithine | cytosol | 2.3.1.35 | CHCC6086_ID_23_53 | -
Phosphoribosyl AMP cyclohydrolase | H+ + H2O + 1-(5-Phosphoribosyl)-AMP -> 1-(5-Phosphoribosyl)-5-[(5-phosphoribosylamino)methylideneamino]imidazole-4-carboxamide | cytosol | 3.5.4.19 | CHCC6086_ID_11_156 | -
O succinylhomoserine lyase  methanethiol | O-Succinyl-L-homoserine + Methanethiol -> H+ + L-Methionine + Succinate | cytosol | 4.2.99.9 | CHCC6086_ID_1_9 | -
L methionine R oxide  H2O2 | Hydrogen peroxide + L-Methionine -> H2O + L methionine R oxide | cytosol | - | CHCC6086_ID_2_149 | -
L methionine R oxide reductase  trdrd | Reduced thioredoxin + L methionine R oxide -> H2O + L-Methionine + Oxidized thioredoxin | cytosol | - | CHCC6086_ID_2_149 | -
L methionine S oxide reductase  H2O2 | Hydrogen peroxide + L-Methionine -> H2O + L Methionine S oxide | cytosol | - | CHCC6086_ID_1_85 | -
L methionine S oxide reductase  trdrd | Reduced thioredoxin + L Methionine S oxide -> H2O + L-Methionine + Oxidized thioredoxin | cytosol | 1.8.4.13, 1.8.4.14 | CHCC6086_ID_1_85 | -
Tryptophanase  L cysteine | L-Cysteine + H2O -> H+ + Hydrogen sulfide + Ammonium + Pyruvate | cytosol | 4.4.1.1, 4.4.1.28, 4.4.1.8 | CHCC6086_ID_23_70 | -

Subsystem: Amino acids and related molecules